AGORA2 Escherichia coli AD30: Valine, leucine, and isoleucine metabolism
Organism: Escherichia coli AD30
32 reactions and 37 genes.

1. acyl-CoA dehydrogenase (Isobutiryl-CoA), EC 1.3.8.1
   2 isobutyryl-CoA(4-) + O2 → 2 2-Methylprop-2-enoyl-CoA + 2 H2O  (cytosol)
   Genes: ECAD30_RS12080
   MetaNetX MNXR428

2. (2S)-alpha-Leucine 2,3-aminomutase
   L-leucine ⇌ (3R)-beta-Leucine  (cytosol)
   Genes: ECAD30_RS20105

3. dihydroxy-acid dehydratase (2,3-dihydroxy-3-methylbutanoate), EC 4.2.1.9
   (R)-2,3-Dihydroxy-3-methylbutanoate → 3-methyl-2-oxobutanoate + H2O  (cytosol)
   Genes: 1169664.3.3704.peg
   MetaNetX MNXR68691

4. 3-methyl-2-oxobutanoate synthase, EC 2.3.3.13, 4.1.3.12
   3-Carboxy-3-hydroxy-4-methylpentanoate + CoA + H+ ⇌ 3-methyl-2-oxobutanoate + Acetyl-CoA + H2O  (cytosol)
   Genes: 1169664.3.1363.peg
   MetaNetX MNXR3135

5. Valine Transaminase, EC 2.6.1.42, 2.6.1.6
   2-Oxoglutarate + L-valine ⇌ 3-methyl-2-oxobutanoate + L-glutamate  (cytosol)
   Genes: 1169664.3.3705_18.peg
   KEGG R01214; MetaNetX MNXR96230

6. Valine-pyruvate aminotransferase, reversible, EC 2.6.1.66
   Pyruvate + L-valine ⇌ 3-methyl-2-oxobutanoate + L-alanine  (cytosol)
   Genes: 1169664.3.4225.peg
   MetaNetX MNXR5342

7. Isoleucine Transaminase, EC 2.6.1.42
   2-Oxoglutarate + L-isoleucine ⇌ 3-methyl-2-oxopentanoate + L-glutamate  (cytosol)
   Genes: 1169664.3.3705_18.peg
   Rhea 24804; KEGG R02199; MetaNetX MNXR96228

8. 2-oxoisovalerate dehydrogenase (acylating; 3-methyl-2-oxopentanoate), EC 1.2.1.25
   3-methyl-2-oxopentanoate + CoA + NAD+ → 2-methylbutanoyl-CoA(4-) + CO2 + NADH  (cytosol)
   MetaNetX MNXR79602

9. (S)-2-methylbutanoyl-CoA:oxygen 2,3-oxidoreductase, EC 1.3.8.1
   2 2-methylbutanoyl-CoA(4-) + O2 → 2 2-methylcrotonoyl-CoA(4-) + 2 H2O  (cytosol)
   Genes: ECAD30_RS12080
   MetaNetX MNXR79601

10. Leucine Transaminase, EC 2.6.1.42, 2.6.1.6, 2.6.1.67
   2-Oxoglutarate + L-leucine ⇌ 4-methyl-2-oxopentanoate + L-glutamate  (cytosol)
   Genes: 1169664.3.3705_18.peg
   Rhea 18324; KEGG R01090; MetaNetX MNXR96229

11. 2-oxoisovalerate dehydrogenase (acylating; 4-methyl-2-oxopentaoate), EC 1.2.1.25
   4-methyl-2-oxopentanoate + CoA + NAD+ ⇌ CO2 + Isovaleryl-CoA + NADH  (cytosol)
   MetaNetX MNXR3955

12. 3 hydroxyisobutyrate dehydrogenase, EC 1.1.1.31
   3-hydroxy-2-methylpropanoate + NAD+ → 2-methyl-3-oxopropanoate + H+ + NADH  (cytosol)
   Genes: ECAD30_RS06160 or ECAD30_RS19755
   MetaNetX MNXR2960

13. (2R,3S)-3-methylmalate:NAD+ oxidoreductase
   D-erythro-3-Methylmalate + NAD+ → 2-Oxobutanoate + CO2 + NADH  (cytosol)
   Genes: 1169664.3.1364.peg

14. (S)-2-Aceto-2-hydroxybutanoate pyruvate-lyase (carboxylating), EC 2.2.1.6
   2-Oxobutanoate + Hydroxy ethyl Thiamin diphosphate ⇌ (S)-2-Aceto-2-hydroxybutanoate + Thiamine diphosphate  (cytosol)
   Genes: 1169664.3.1359_7.peg or 1169664.3.1360_6.peg or 1169664.3.3317_6.peg or 1169664.3.3318_7.peg or 1169664.3.3706_7.peg or 1169664.3.3707_6.peg
   MetaNetX MNXR79679

15. (S)-2-Aceto-2-hydroxybutanoate isomerase, EC 1.1.1.86, 5.4.99.3
   (S)-2-Aceto-2-hydroxybutanoate ⇌ (R)-3-Hydroxy-3-methyl-2-oxopentanoate  (cytosol)
   Genes: (ECAD30_RS05815 or WP_000024939.1) or (ECAD30_RS05815 or WP_000024939.1)
   MetaNetX MNXR76597

16. (R)-2,3-Dihydroxy-3-methylpentanoate:NADP+ oxidoreductase, EC 1.1.1.86
   (R)-2,3-Dihydroxy-3-methylpentanoate + NADP+ ⇌ (R)-3-Hydroxy-3-methyl-2-oxopentanoate + H+ + NADPH  (cytosol)
   Genes: (WP_000024939.1 or ECAD30_RS05815) or (ECAD30_RS05815 or WP_000024939.1)
   MetaNetX MNXR83171

17. ketol-acid reductoisomerase (2-Acetolactate), EC 1.1.1.86
   (S)-2-Aceto-2-hydroxybutanoate + H+ + NADPH ⇌ (R)-2,3-Dihydroxy-3-methylpentanoate + NADP+  (cytosol)
   Genes: 1169664.3.3701.peg

18. Dihydroxy-acid dehydratase (2,3-dihydroxy-3-methylpentanoate), EC 4.2.1.9
   (R)-2,3-Dihydroxy-3-methylpentanoate → 3-methyl-2-oxopentanoate + H2O  (cytosol)
   Genes: 1169664.3.3704.peg
   MetaNetX MNXR79704

19. pyruvatethiamin diphosphate acetaldehydetransferase, EC 2.2.1.6
   H+ + Pyruvate + Thiamine diphosphate → CO2 + Hydroxy ethyl Thiamin diphosphate  (cytosol)
   Genes: ((ECAD30_RS16500 or WP_001300383.1 or ECAD30_RS05790 or ECAD30_RS07550) and (ECAD30_RS05785 or ECAD30_RS07555 or ECAD30_RS16495)) or (ECAD30_RS16665 or WP_000003820.1) or WP_000168480.1
   MetaNetX MNXR73600

20. 2-Acetolactate pyruvate-lyase (carboxylating), EC 2.2.1.6
   (S)-2-Acetolactate + Thiamine diphosphate ⇌ Hydroxy ethyl Thiamin diphosphate + Pyruvate  (cytosol)
   Genes: 1169664.3.1359_7.peg or 1169664.3.1360_6.peg or 1169664.3.3317_6.peg or 1169664.3.3318_7.peg or 1169664.3.3706_7.peg or 1169664.3.3707_6.peg
   MetaNetX MNXR70454

21. acetolactate synthase, EC 2.2.1.6
   H+ + 2 Pyruvate → (S)-2-Acetolactate + CO2  (cytosol)
   Genes: WP_000168480.1
   MetaNetX MNXR68259

22. (S)-2-Acetolactate isomerase, EC 5.4.99.3, 1.1.1.86
   (S)-2-Acetolactate ⇌ 2-Oxo-3-hydroxyisovalerate  (cytosol)
   Genes: 1169664.3.3701.peg
   MetaNetX MNXR74397

23. ketol-acid reductoisomerase (2,3-dihydroxy-3-methylbutanoate), EC 1.1.1.86
   (R)-2,3-Dihydroxy-3-methylbutanoate + NADP+ ⇌ 2-Oxo-3-hydroxyisovalerate + H+ + NADPH  (cytosol)
   Genes: 1169664.3.3701.peg
   MetaNetX MNXR74267

24. ketol-acid reductoisomerase (2,3-dihydroxy-3-methylbutanoate), EC 1.1.1.86
   (R)-2,3-Dihydroxy-3-methylbutanoate + NADP+ ⇌ (S)-2-Acetolactate + H+ + NADPH  (cytosol)
   Genes: 1169664.3.3701.peg
   MetaNetX MNXR69294

25. Lipoamide synthase, EC 1.2.4.1
   S-Acetyldihydrolipoamide + Thiamine diphosphate → Hydroxy ethyl Thiamin diphosphate + lipoamide  (cytosol)
   Genes: WP_000003820.1 or ECAD30_RS16665
   MetaNetX MNXR79609

26. 3-isopropylmalate dehydrogenase (EC 1.1.1.85)
   3-Carboxy-2-hydroxy-4-methylpentanoate + NAD+ ⇌ 3-Carboxy-4-methyl-2-oxopentanoate + H+ + NADH  (cytosol)
   Genes: 1169664.3.1364.peg
   MetaNetX MNXR3132

27. 2-Oxo-4-methyl-3-carboxypentanoate decarboxylation, EC 1.1.1.85
   3-Carboxy-4-methyl-2-oxopentanoate + H+ → 4-methyl-2-oxopentanoate + CO2  (cytosol)
   MetaNetX MNXR3962

28. 3-isopropylmalate dehydratase, EC 4.2.1.33
   3-Carboxy-2-hydroxy-4-methylpentanoate ⇌ 2-Isopropylmaleate + H2O  (cytosol)
   Genes: 1169664.3.1365_15.peg or 1169664.3.1366_16.peg
   MetaNetX MNXR3134

29. 2-isopropylmalate hydratase, EC 4.2.1.33
   2-Isopropylmaleate + H2O ⇌ 3-Carboxy-3-hydroxy-4-methylpentanoate  (cytosol)
   Genes: 1169664.3.1365_15.peg or 1169664.3.1366_16.peg
   MetaNetX MNXR3133

30. 2-Methylacetyl-CoA thiolase, EC 2.3.1.16
   2-methylacetoacetyl-CoA(4-) + CoA → Acetyl-CoA + Propanoyl-CoA  (cytosol)
   Genes: WP_000438790.1 or WP_000531954.1 or ECAD30_RS19750 or ECAD30_RS03070 or ECAD30_RS06155
   MetaNetX MNXR342

31. Methylmalonyl Coenzyme A Decarboxylase, EC 4.1.1.9
   H+ + (S)-methylmalonyl-CoA(5-) → CO2 + Propanoyl-CoA  (cytosol)
   Genes: WP_000122080.1 or ECAD30_RS14825
   MetaNetX MNXR74464

32. (2R,3S)-2-methylmalyl-CoA hydro-lyase (2-methylfumaryl-CoA-forming)
   L-erythro-3-Methylmalyl-CoA ⇌ H2O + H+ + Mesaconyl-CoA  (cytosol)
   Genes: ECAD30_RS19755 or ECAD30_RS06160

Genes: WP_000024939.1, ECAD30_RS05815, 1169664.3.1363.peg, 1169664.3.1359_7.peg, 1169664.3.1360_6.peg, 1169664.3.3317_6.peg, 1169664.3.3318_7.peg, 1169664.3.3706_7.peg, 1169664.3.3707_6.peg, WP_000168480.1, ECAD30_RS16500, WP_001300383.1, ECAD30_RS05790, ECAD30_RS07550, ECAD30_RS05785, ECAD30_RS07555, ECAD30_RS16495, ECAD30_RS16665, WP_000003820.1, ECAD30_RS12080, 1169664.3.3701.peg, ECAD30_RS20105, 1169664.3.3704.peg, ECAD30_RS06160, ECAD30_RS19755, 1169664.3.3705_18.peg, 1169664.3.1364.peg, 1169664.3.1365_15.peg, 1169664.3.1366_16.peg, WP_000438790.1, WP_000531954.1, ECAD30_RS19750, ECAD30_RS03070, ECAD30_RS06155, WP_000122080.1, ECAD30_RS14825, 1169664.3.4225.peg